adenosine deoxyribonucleotides de novo biosynthesis II in an organism or community that the file does not name
Subsystem of SRR22360830_bin.16 (ParkinsonLab/Chicken_microbiome), a genome-scale metabolic model of an organism or community that the file does not name. It holds 12 reactions and 1 gene.

- ATP + 2'-Deoxy-5-hydroxymethylcytidine-5'-diphosphate ⇌ ADP + 2'-Deoxy-5-hydroxymethylcytidine-5'-triphosphate in the cytosol. ATP:2'-deoxy-5-hydroxymethylcytidine-5'-diphosphate phosphotransferase (EC 2.7.4.6), encoded by k141_115664_563_1192.
- ATP + UDP ⇌ ADP + UTP in the cytosol. ATP:UDP phosphotransferase (EC 2.7.4.6), encoded by k141_115664_563_1192.
- ATP + GDP ⇌ ADP + GTP in the cytosol. ATP:GDP phosphotransferase (EC 2.7.4.6), encoded by k141_115664_563_1192.
- ATP + NDP ⇌ ADP + NTP in the cytosol. ATP:nucleoside-diphosphate phosphotransferase (EC 2.7.4.6), encoded by k141_115664_563_1192.
- ATP + CDP ⇌ ADP + CTP in the cytosol. ATP:CDP phosphotransferase (EC 2.7.4.6), encoded by k141_115664_563_1192.
- ATP + IDP ⇌ ADP + ITP in the cytosol. ATP:IDP phosphotransferase (EC 2.7.4.6), encoded by k141_115664_563_1192.
- ATP + dADP ⇌ ADP + dATP in the cytosol. ATP:dADP phosphotransferase (EC 2.7.4.6), encoded by k141_115664_563_1192.
- ATP + dGDP ⇌ ADP + dGTP in the cytosol. ATP:dGDP phosphotransferase (EC 2.7.4.6), encoded by k141_115664_563_1192.
- ATP + dTDP ⇌ ADP + TTP in the cytosol. ATP:dTDP phosphotransferase (EC 2.7.4.6), encoded by k141_115664_563_1192.
- ATP + dCDP ⇌ ADP + dCTP in the cytosol. ATP:dCDP phosphotransferase (EC 2.7.4.6), encoded by k141_115664_563_1192.
- ATP + dUDP ⇌ ADP + dUTP in the cytosol. ATP:dUDP phosphotransferase (EC 2.7.4.6), encoded by k141_115664_563_1192.
- ATP + dIDP ⇌ ADP + dITP in the cytosol. ATP:dIDP phosphotransferase (EC 2.7.4.6), encoded by k141_115664_563_1192.